Aromatic Compound degradation in an organism or community that the file does not name
Subsystem of SRR9220123.asm1 (Gibbons-Lab/2021_microbiome_course_data), a genome-scale metabolic model of an organism or community that the file does not name. It holds 8 reactions and 7 genes.
The model file names no subsystems; reactions are grouped by the subsystem or pathway that their identifiers have in BiGG, VMH, KEGG or MetaCyc, so a group may be only a fragment of its pathway.

1. Benzyl alcohol dehydrogenase, EC 1.1.1.1, 1.1.1.21, 1.1.1.90
   Benzyl alcohol + NAD+ ⇌ Benzaldehyde + H+ + NADH  (cytosol)
   Genes: k141_17_27

2. Benzaldehyde dehydrogenase, EC 1.2.1.28, 1.2.1.29
   Benzaldehyde + H2O + NAD+ ⇌ Benzoate + 2 H+ + NADH  (cytosol)
   Genes: k141_241_5

3. Benzylsuccinate synthase, EC 4.1.99.11
   Fumarate + Toluene ⇌ Benzylsuccinate  (cytosol)
   Genes: k141_0_100 and k141_106_37

4. Benzylsuccinate CoA-transferase, EC 2.8.3.15
   Benzylsuccinate + Succinyl-CoA ⇌ Benzylsuccinyl-CoA + Succinate  (cytosol)
   Genes: k141_195_22

5. Benzylsuccinyl-CoA dehydrogenase
   Benzylsuccinyl-CoA + FAD ⇌ FADH2 + E-Phenylitaconyl-CoA  (cytosol)

6. Phenylitaconyl-CoA hydratase, EC 4.2.1.-
   H2O + E-Phenylitaconyl-CoA ⇌ (Hydroxymethylphenyl)succinyl-CoA  (cytosol)
   Genes: k141_167_103

7. 2-[hydroxy(phenyl)methyl]-succinyl-CoA dehydrogenase
   (Hydroxymethylphenyl)succinyl-CoA + NAD+ ⇌ H+ + NADH + O-Succinylbenzoyl-CoA  (cytosol)
   Genes: k141_2_9

8. 4-hydroxybenzaldehyde dehydrogenase, EC 1.2.1.28, 1.2.1.64
   4-Hydroxybenzaldehyde + H2O + NAD+ ⇌ 4-Hydroxybenzoate + 2 H+ + NADH  (cytosol)
   Genes: k141_241_5